Cardiolipin Biosynthesis CL(13:0/a-17:0/i-22:0/24:0) (SMP0196926, PW198619)

Organism: Homo sapiens
Category: Metabolite Pathway / Metabolic

Summary
Cardiolipin (CL) is an important component of the inner mitochondrial membrane where it constitutes about 20% of the total lipid composition. It is essential for the optimal function of numerous enzymes that are involved in mitochondrial energy metabolism (Wikipedia). Cardiolipin biosynthesis occurs mainly in the mitochondria, but there also exists an alternative synthesis route for CDP-diacylglycerol that takes place in the endoplasmic reticulum. This second route may supplement this pathway. All membrane-localized enzymes are coloured dark green in the image. First, dihydroxyacetone phosphate (or glycerone phosphate) from glycolysis is used by the cytosolic enzyme glycerol-3-phosphate dehydrogenase [NAD(+)] to synthesize sn-glycerol 3-phosphate. Second, the mitochondrial outer membrane enzyme glycerol-3-phosphate acyltransferase esterifies an acyl-group to the sn-1 position of sn-glycerol 3-phosphate to form 1-acyl-sn-glycerol 3-phosphate (lysophosphatidic acid or LPA). Third, the enzyme 1-acyl-sn-glycerol-3-phosphate acyltransferase converts LPA into phosphatidic acid (PA or 1,2-diacyl-sn-glycerol 3-phosphate) by esterifying an acyl-group to the sn-2 position of the glycerol backbone. PA is then transferred to the inner mitochondrial membrane to continue cardiolipin synthesis. Fourth, magnesium-dependent phosphatidate cytidylyltransferase catalyzes the conversion of PA into CDP-diacylglycerol. Fifth, CDP-diacylglycerol--glycerol-3-phosphate 3-phosphatidyltransferase synthesizes phosphatidylglycerophosphate (PGP). Sixth, phosphatidylglycerophosphatase and protein-tyrosine phosphatase dephosphorylates PGP to form phosphatidylglycerol (PG). Last, cardiolipin synthase catalyzes the synthesis of cardiolipin by transferring a phosphatidyl group from a second CDP-diacylglycerol to PG. It requires a divalent metal cation cofactor.

References
PMID 16678169, PMID 21173190, PMID 22409430, PMID 18238778, PMID 24549054, PMID 7772607, PMID 14702039, PMID 17974005